Tryptophan metabolism in Bacillus cereus subsp. cytotoxis (strain NVH 391-98)
Subsystem of Path2Models BMID000000141238, a genome-scale metabolic model of Bacillus cereus subsp. cytotoxis (strain NVH 391-98). It holds 19 reactions and 19 genes.
The model assigns no subsystems; reactions are grouped by the KEGG pathway of their KEGG reaction, so a group may be only a fragment of its pathway. Arrows are two-way because the pipeline did not curate directions.

reaction | equation | compartment | EC | gene rule | PMID
MNXR1863_i: (S)-3-Hydroxybutanoyl-CoA hydro-lyase | H2O + crotonoyl-CoA(4-) <=> (S)-3-hydroxybutanoyl-CoA(4-) | intracellular | 4.2.1.-, 4.2.1.116, 4.2.1.17, 4.2.1.55 | BCER98_RS16270 [Bcer98_3224] or MetaCyc_GH2A_832_MONOMER or MetaCyc_GH2A_1919_MONOMER or MetaCyc_GH2A_3334_MONOMER | -
MNXR2899_i: (S)-3-Hydroxybutanoyl-CoA:NAD+ oxidoreductase | H(+) + NADH(2-) + acetoacetyl-CoA(4-) <=> (S)-3-hydroxybutanoyl-CoA(4-) + NAD(+) | intracellular | 1.1.1.157, 1.1.1.211, 1.1.1.35 | BCER98_RS18195 [Bcer98_3597] or BCER98_RS04325 [Bcer98_0770] or BCER98_RS22030 [Bcer98_3864] | -
MNXR103_i: 2-oxoadipate dehydrogenase complex | CoA + 2-oxoadipate(2-) + NAD(+) <=> NADH(2-) + CO(2) + glutaryl-CoA(5-) | intracellular | 1.2.1.52, 1.2.4.2, 1.8.1.4, 2.3.1.61 | BCER98_RS05255 [Bcer98_0961] | -
MNXR654_i: Indole-3-acetaldehyde:NAD+ oxidoreductase | H2O + indole-3-acetaldehyde + NAD(+) <=> 2 H(+) + NADH(2-) + indole-3-acetate | intracellular | 1.2.1.3 | BCER98_RS05480 [Bcer98_1006] or BCER98_RS11350 [Bcer98_2229] or MetaCyc_GH2A_2338_MONOMER | -
MNXR3912_i: 3-Indoleacetonitrile aminohydrolase | H(+) + indole-3-acetonitrile + 2 H2O <=> H(+) + NH4(+) + indole-3-acetate | intracellular | 3.5.5.1 | MetaCyc_GH2A_2841_MONOMER | -
MNXR275_i: 5-Hydroxyindoleacetaldehyde:NAD+ oxidoreductase | 2 H(+) + NADH(2-) + (5-hydroxyindol-3-yl)acetate <=> (5-hydroxyindol-3-yl)acetaldehyde + H2O + NAD(+) | intracellular | 1.2.1.3 | BCER98_RS05480 [Bcer98_1006] or BCER98_RS11350 [Bcer98_2229] or MetaCyc_GH2A_2338_MONOMER | -
MNXR274_i: 5-hydroxyindoleacetaldehyde:oxygen oxidoreductase | H(+) + (5-hydroxyindol-3-yl)acetate + hydrogen peroxide <=> (5-hydroxyindol-3-yl)acetaldehyde + H2O + dioxygen | intracellular | 1.2.3.1 | BCER98_RS05480 [Bcer98_1006] or BCER98_RS11350 [Bcer98_2229] | -
MNXR46091_i: R02670 | 2 H(+) + 2 hydrogen peroxide + 2 superoxide + Cinnavalininate <=> 2 3-hydroxyanthranilate + 4 dioxygen | intracellular | 1.11.1.21, 1.11.1.6 | BCER98_RS04825 [Bcer98_0874] | -
MNXR2978_i: 3-Hydroxy-L-kynurenine hydrolase | H2O + 3-hydroxy-L-kynurenine zwitterion <=> H(+) + L-alanine zwitterion + 3-hydroxyanthranilate | intracellular | 3.7.1.3 | kynU [Bcer98_1903] or MetaCyc_GH2A_2016_MONOMER | -
MNXR153_i: 3-Hydroxyanthranilate:oxygen 3,4-oxidoreductase (decyclizing) | H(+) + cis,cis-2-amino-3-(3-oxoprop-1-enyl)but-2-enedioate <=> 3-hydroxyanthranilate + dioxygen | intracellular | 1.13.11.6 | - | -
MNXR5138_i: L-tryptophan:oxygen 2,3-oxidoreductase (decyclizing) | dioxygen + L-tryptophan zwitterion <=> N-formyl-L-kynurenine zwitterion | intracellular | 1.13.11.11, 1.13.11.52 | kynA [Bcer98_1901] | -
MNXR2258_i: N-Formyl-L-kynurenine amidohydrolase | H(+) + L-kynurenine zwitterion + formate <=> N-formyl-L-kynurenine zwitterion + H2O | intracellular | 3.5.1.9 | kynB [Bcer98_1902] | -
MNXR3226_i: Formylkynurenine hydrolase | H(+) + N-formylanthranilate + L-alanine zwitterion <=> N-formyl-L-kynurenine zwitterion + H2O | intracellular | 3.7.1.3 | kynU [Bcer98_1903] | -
MNXR3185_i: L-Kynurenine,NADPH:oxygen oxidoreductase (3-hydroxylating) | H2O + NADP(+) + 3-hydroxy-L-kynurenine zwitterion <=> H(+) + L-kynurenine zwitterion + dioxygen + NADPH | intracellular | 1.14.13.9 | - | -
MNXR3184_i: L-Kynurenine hydrolase | H2O + L-kynurenine zwitterion <=> H(+) + anthranilate + L-alanine zwitterion | intracellular | 3.7.1.3 | kynU [Bcer98_1903] or MetaCyc_GH2A_2016_MONOMER | -
MNXR9861_i: N-Formylanthranilate amidohydrolase | H2O + N-formylanthranilate <=> H(+) + anthranilate + formate | intracellular | 3.5.1.9 | kynB [Bcer98_1902] | -
MNXR9863_i: Aryl-formylamine amidohydrolase | H2O + 5-hydroxy-N-formylkynurenine <=> H(+) + 5-hydroxy-L-kynurenine + formate | intracellular | 3.5.1.9 | kynB [Bcer98_1902] | -
MNXR341_i: Acetyl-CoA:acetyl-CoA C-acetyltransferase | CoA + acetoacetyl-CoA(4-) <=> 2 acetyl-CoA(4-) | intracellular | 2.3.1.16, 2.3.1.9 | BCER98_RS13770 [Bcer98_2722] or BCER98_RS22035 [Bcer98_3865] | -
MNXR4558_i: R04293 | H2O + quinolinate(2-) <=> cis,cis-2-amino-3-(3-oxoprop-1-enyl)but-2-enedioate | intracellular | - | - | -